Organism: Bos taurus
Category: Metabolite Pathway / Metabolic
Propagated by homology from SMP0026766

## Summary
A triglyceride (TG, triacylglycerol, TAG, or triacylglyceride) is an ester derived from glycerol and three fatty acids. Triglycerides are the main constituents of body fat in humans and other animals, as well as vegetable fat. They are also present in the blood to enable the bidirectional transference of adipose fat and blood glucose from the liver, and are a major component of human skin oils. (Wikipedia) De novo biosynthesis of triglycerides is also known as the phosphatidic acid pathway, and it is mainly associated with the liver and adipose tissue. All membrane-localized enzymes are coloured dark green in the image. First, dihydroxyacetone phosphate (or glycerone phosphate) from glycolysis is used by the cytosolic enzyme glycerol-3-phosphate dehydrogenase [NAD(+)] to synthesize sn-glycerol 3-phosphate. Second, the mitochondrial outer membrane enzyme glycerol-3-phosphate acyltransferase esterifies an acyl-group to the sn-1 position of sn-glycerol 3-phosphate to form 1-acyl-sn-glycerol 3-phosphate (lysophosphatidic acid or LPA). The next three steps are localized to the endoplasmic reticulum membrane. The enzyme 1-acyl-sn-glycerol-3-phosphate acyltransferase converts LPA into phosphatidic acid (1,2-diacyl-sn-glycerol 3-phosphate) by esterifying an acyl-group to the sn-2 position of the glycerol backbone. Next, magnesium-dependent phosphatidate phosphatase catalyzes the conversion of phosphatidic acid into diacylglycerol. Last, the enzyme diacylglycerol O-acyltransferase synthesizes triacylglycerol from diacylglycerol and a fatty acyl-CoA.

## Proteins
Glycerol-3-phosphate dehydrogenase [NAD(+)], cytoplasmic (GPD1, Q5EA88)

## Metabolites
Coenzyme A; Decanoyl-CoA; DG(10:0/12:0/0:0); Dihydroxyacetone phosphate; Eicosanoyl-CoA; Glycerol 3-phosphate; Hydrogen Ion; Lauroyl-CoA; LysoPA(10:0/0:0); NAD; NADH; PA(10:0/12:0); Phosphate; TG(10:0/12:0/20:0); Water

## Reactions among these elements
1. Dihydroxyacetone phosphate + NADH => Glycerol 3-phosphate + NAD; catalysed by Glycerol-3-phosphate dehydrogenase [NAD(+)], cytoplasmic (GPD1)
2. Decanoyl-CoA + Glycerol 3-phosphate => Coenzyme A + LysoPA(10:0/0:0); catalysed by Glycerol-3-phosphate acyltransferase (GNPAT), glycerol-3-phosphate acyltransferase
3. LysoPA(10:0/0:0) + Lauroyl-CoA => Coenzyme A + PA(10:0/12:0); catalysed by 1-Acyl-sn-glycerol-3-phosphate acyltransferase (AGPAT1)
4. PA(10:0/12:0) + Water => DG(10:0/12:0/0:0) + Phosphate; catalysed by Phosphatidate phosphatase
5. DG(10:0/12:0/0:0) + Eicosanoyl-CoA => TG(10:0/12:0/20:0) + Coenzyme A; catalysed by Diacylglycerol O-acyltransferase

## References
PMID 16305752, PMID 16276094, PMID 11860120, PMID 19393038, PMID 11827942, PMID 12077321

Pathway: De Novo Triacylglycerol Biosynthesis TG(10:0/12:0/20:0) (SMP0158611)